One subsystem of AGORA2 Escherichia coli KTE228, a genome-scale metabolic model of Escherichia coli KTE228, version 2.01: 1151 reactions (part 5 of 5).

933. SKF 104557 Carbamyl Glucuronide diffusion extracellular to periplasm
   SKF 104557 Carbamyl Glucuronide [extracellular space] ⇌ SKF 104557 Carbamyl Glucuronide [periplasm]

934. Glucuronate transport in via proton symport SKF 104557 Carbamyl Glucuronide, periplasmatic
   H+ [periplasm] + SKF 104557 Carbamyl Glucuronide [periplasm] → H+ [cytosol] + SKF 104557 Carbamyl Glucuronide [cytosol]

935. beta-glucuronidase reaction product export SKF 104557  (N-Despropyl Ropinirole), periplasmatic
   SKF 104557 (N-Despropyl Ropinirole) [cytosol] → SKF 104557 (N-Despropyl Ropinirole) [periplasm]

936. SKF 104557  (N-Despropyl Ropinirole) diffusion extracellular to periplasm
   SKF 104557 (N-Despropyl Ropinirole) [extracellular space] ⇌ SKF 104557 (N-Despropyl Ropinirole) [periplasm]

937. SKF 96990 Glucuronide diffusion extracellular to periplasm
   SKF 96990 Glucuronide [extracellular space] ⇌ SKF 96990 Glucuronide [periplasm]

938. Glucuronate transport in via proton symport SKF 96990 Glucuronide, periplasmatic
   H+ [periplasm] + SKF 96990 Glucuronide [periplasm] → H+ [cytosol] + SKF 96990 Glucuronide [cytosol]

939. beta-glucuronidase reaction product export SKF 96990, periplasmatic
   SKF 96990 [cytosol] → SKF 96990 [periplasm]

940. SKF 96990 diffusion extracellular to periplasm
   SKF 96990 [extracellular space] ⇌ SKF 96990 [periplasm]

941. SKF 89124 Glucuronide diffusion extracellular to periplasm
   SKF 89124 Glucuronide [extracellular space] ⇌ SKF 89124 Glucuronide [periplasm]

942. Glucuronate transport in via proton symport SKF 89124 Glucuronide, periplasmatic
   H+ [periplasm] + SKF 89124 Glucuronide [periplasm] → H+ [cytosol] + SKF 89124 Glucuronide [cytosol]

943. beta-glucuronidase reaction product export Hydroxy Ropinirole, periplasmatic
   Hydroxy Ropinirole [cytosol] → Hydroxy Ropinirole [periplasm]

944. Hydroxy Ropinirole diffusion extracellular to periplasm
   Hydroxy Ropinirole [extracellular space] ⇌ Hydroxy Ropinirole [periplasm]

945. rosuvastatin-glucuronide diffusion extracellular to periplasm
   rosuvastatin-glucuronide [extracellular space] ⇌ rosuvastatin-glucuronide [periplasm]

946. Glucuronate transport in via proton symport rosuvastatin-glucuronide, periplasmatic
   H+ [periplasm] + rosuvastatin-glucuronide [periplasm] → H+ [cytosol] + rosuvastatin-glucuronide [cytosol]

947. beta-glucuronidase reaction product export rosuvastatin, periplasmatic
   rosuvastatin [cytosol] → rosuvastatin [periplasm]

948. rosuvastatin diffusion extracellular to periplasm
   rosuvastatin [extracellular space] ⇌ rosuvastatin [periplasm]

949. R-6-Hydroxywarfarin Glucuronate diffusion extracellular to periplasm
   R-6-Hydroxywarfarin Glucuronate [extracellular space] ⇌ R-6-Hydroxywarfarin Glucuronate [periplasm]

950. Glucuronate transport in via proton symport R-6-Hydroxywarfarin Glucuronate, periplasmatic
   R-6-Hydroxywarfarin Glucuronate [periplasm] + H+ [periplasm] → R-6-Hydroxywarfarin Glucuronate [cytosol] + H+ [cytosol]

951. beta-glucuronidase reaction product export R-6-Hydroxywarfarin, periplasmatic
   R-6-Hydroxywarfarin [cytosol] → R-6-Hydroxywarfarin [periplasm]

952. R-6-Hydroxywarfarin diffusion extracellular to periplasm
   R-6-Hydroxywarfarin [extracellular space] ⇌ R-6-Hydroxywarfarin [periplasm]

953. R-7-Hydroxy Warfarin Glucuronate diffusion extracellular to periplasm
   R-7-Hydroxy Warfarin Glucuronate [extracellular space] ⇌ R-7-Hydroxy Warfarin Glucuronate [periplasm]

954. Glucuronate transport in via proton symport R-7-Hydroxy Warfarin Glucuronate, periplasmatic
   R-7-Hydroxy Warfarin Glucuronate [periplasm] + H+ [periplasm] → R-7-Hydroxy Warfarin Glucuronate [cytosol] + H+ [cytosol]

955. beta-glucuronidase reaction product export R-7-Hydroxywarfarin, periplasmatic
   R-7-Hydroxywarfarin [cytosol] → R-7-Hydroxywarfarin [periplasm]

956. R-7-Hydroxywarfarin diffusion extracellular to periplasm
   R-7-Hydroxywarfarin [extracellular space] ⇌ R-7-Hydroxywarfarin [periplasm]

957. R-8-Hydroxywarfarin Glucuronate diffusion extracellular to periplasm
   R-8-Hydroxywarfarin Glucuronate [extracellular space] ⇌ R-8-Hydroxywarfarin Glucuronate [periplasm]

958. Glucuronate transport in via proton symport R-8-Hydroxywarfarin Glucuronate, periplasmatic
   R-8-Hydroxywarfarin Glucuronate [periplasm] + H+ [periplasm] → R-8-Hydroxywarfarin Glucuronate [cytosol] + H+ [cytosol]

959. beta-glucuronidase reaction product export R-8-Hydroxywarfarin, periplasmatic
   R-8-Hydroxywarfarin [cytosol] → R-8-Hydroxywarfarin [periplasm]

960. R-8-Hydroxywarfarin diffusion extracellular to periplasm
   R-8-Hydroxywarfarin [extracellular space] ⇌ R-8-Hydroxywarfarin [periplasm]

961. Salicin diffusion extracellular to periplasm
   Salicin [extracellular space] ⇌ Salicin [periplasm]

962. salicin transport via PEP:Pyr PTS, periplasmatic
   Phosphoenolpyruvate [cytosol] + Salicin [periplasm] → Pyruvate [cytosol] + Salicin 6-phosphate [cytosol]

963. D-glucitol diffusion extracellular to periplasm
   D-glucitol [extracellular space] ⇌ D-glucitol [periplasm]

964. D sorbitol transport via PEPPyr PTS, periplasmatic
   Phosphoenolpyruvate [cytosol] + D-glucitol [periplasm] → Pyruvate [cytosol] + D-Sorbitol 6-phosphate [cytosol]

965. beta-glucuronidase reaction product export Sb-611855 (Intermediate Of M3), periplasmatic
   Sb-611855 (Intermediate Of M3) [cytosol] → Sb-611855 (Intermediate Of M3) [periplasm]

966. Sb-611855 (Intermediate Of M3) diffusion extracellular to periplasm
   Sb-611855 (Intermediate Of M3) [extracellular space] ⇌ Sb-611855 (Intermediate Of M3) [periplasm]

967. beta-glucuronidase reaction product export Sb_Y (Intermediate Of M4), periplasmatic
   Sb_Y (Intermediate Of M4) [cytosol] → Sb_Y (Intermediate Of M4) [periplasm]

968. Sb_Y (Intermediate Of M4) diffusion extracellular to periplasm
   Sb_Y (Intermediate Of M4) [extracellular space] ⇌ Sb_Y (Intermediate Of M4) [periplasm]

969. SCH 488128 diffusion extracellular to periplasm
   SCH 488128 [extracellular space] ⇌ SCH 488128 [periplasm]

970. Glucuronate transport in via proton symport SCH 488128, periplasmatic
   H+ [periplasm] + SCH 488128 [periplasm] → H+ [cytosol] + SCH 488128 [cytosol]

971. SCH 57871 Glucuronide diffusion extracellular to periplasm
   SCH 57871 Glucuronide [extracellular space] ⇌ SCH 57871 Glucuronide [periplasm]

972. Glucuronate transport in via proton symport SCH 57871 Glucuronide, periplasmatic
   H+ [periplasm] + SCH 57871 Glucuronide [periplasm] → H+ [cytosol] + SCH 57871 Glucuronide [cytosol]

973. beta-glucuronidase reaction product export SCH 57871, periplasmatic
   SCH 57871 [cytosol] → SCH 57871 [periplasm]

974. SCH 57871 diffusion extracellular to periplasm
   SCH 57871 [extracellular space] ⇌ SCH 57871 [periplasm]

975. selenite diffusion extracellular to periplasm
   selenite [extracellular space] ⇌ selenite [periplasm]

976. selenate diffusion extracellular to periplasm
   selenate [extracellular space] ⇌ selenate [periplasm]

977. D-serine diffusion extracellular to periplasm
   D-serine [extracellular space] ⇌ D-serine [periplasm]

978. d_Serine transport via proton symport, periplasmatic
   H+ [periplasm] + D-serine [periplasm] ⇌ H+ [cytosol] + D-serine [cytosol]

979. L-serine diffusion extracellular to periplasm
   L-serine [extracellular space] ⇌ L-serine [periplasm]

980. Major Facilitator (Mfs) Tcdb:2.A.18.8.1, periplasmatic
   H+ [periplasm] + L-serine [periplasm] → H+ [cytosol] + L-serine [cytosol]

981. Major Facilitator (Mfs) Tcdb:2.A.1.44.1, periplasmatic
   L-serine [periplasm] ⇌ L-serine [cytosol]

982. Nw 1689 Acyl Glucuronide diffusion extracellular to periplasm
   Nw 1689 Acyl Glucuronide [extracellular space] ⇌ Nw 1689 Acyl Glucuronide [periplasm]

983. Glucuronate transport in via proton symport Nw 1689 Acyl Glucuronide, periplasmatic
   H+ [periplasm] + Nw 1689 Acyl Glucuronide [periplasm] → H+ [cytosol] + Nw 1689 Acyl Glucuronide [cytosol]

984. beta-glucuronidase reaction product export Nw 1689 (N-Dealkylated Safinamide), periplasmatic
   Nw 1689 (N-Dealkylated Safinamide) [cytosol] → Nw 1689 (N-Dealkylated Safinamide) [periplasm]

985. Nw 1689 (N-Dealkylated Safinamide) diffusion extracellular to periplasm
   Nw 1689 (N-Dealkylated Safinamide) [extracellular space] ⇌ Nw 1689 (N-Dealkylated Safinamide) [periplasm]

986. Sulfathiazole Glucuronide diffusion extracellular to periplasm
   Sulfathiazole Glucuronide [extracellular space] ⇌ Sulfathiazole Glucuronide [periplasm]

987. Glucuronate transport in via proton symport Sulfathiazole Glucuronide, periplasmatic
   H+ [periplasm] + Sulfathiazole Glucuronide [periplasm] → H+ [cytosol] + Sulfathiazole Glucuronide [cytosol]

988. beta-glucuronidase reaction product export Sulfathiazole, periplasmatic
   Sulfathiazole [cytosol] → Sulfathiazole [periplasm]

989. Sulfathiazole diffusion extracellular to periplasm
   Sulfathiazole [extracellular space] ⇌ Sulfathiazole [periplasm]

990. Siroheme diffusion extracellular to periplasm
   Siroheme [extracellular space] ⇌ Siroheme [periplasm]

991. Siroheme transport via ABC system, periplasmatic
   ATP [cytosol] + H2O [cytosol] + Siroheme [periplasm] → ADP [cytosol] + H+ [cytosol] + phosphate [cytosol] + Siroheme [cytosol]

992. simvastatin-acyl-glucuronide diffusion extracellular to periplasm
   simvastatin-acyl-glucuronide [extracellular space] ⇌ simvastatin-acyl-glucuronide [periplasm]

993. Glucuronate transport in via proton symport simvastatin-acyl-glucuronide, periplasmatic
   H+ [periplasm] + simvastatin-acyl-glucuronide [periplasm] → H+ [cytosol] + simvastatin-acyl-glucuronide [cytosol]

994. 2-Sulfamoylacetylphenol Glucuronide diffusion extracellular to periplasm
   2-Sulfamoylacetylphenol Glucuronide [extracellular space] ⇌ 2-Sulfamoylacetylphenol Glucuronide [periplasm]

995. Glucuronate transport in via proton symport 2-Sulfamoylacetylphenol Glucuronide, periplasmatic
   H+ [periplasm] + 2-Sulfamoylacetylphenol Glucuronide [periplasm] → H+ [cytosol] + 2-Sulfamoylacetylphenol Glucuronide [cytosol]

996. beta-glucuronidase reaction product export 2-Sulfamoylacetylphenol, periplasmatic
   2-Sulfamoylacetylphenol [cytosol] → 2-Sulfamoylacetylphenol [periplasm]

997. 2-Sulfamoylacetylphenol diffusion extracellular to periplasm
   2-Sulfamoylacetylphenol [extracellular space] ⇌ 2-Sulfamoylacetylphenol [periplasm]

998. beta-glucuronidase reaction product export simvastatin dihydroxy acid form, periplasmatic
   simvastatin dihydroxy acid form [cytosol] → simvastatin dihydroxy acid form [periplasm]

999. simvastatin dihydroxy acid form diffusion extracellular to periplasm
   simvastatin dihydroxy acid form [extracellular space] ⇌ simvastatin dihydroxy acid form [periplasm]

1000. SN38 glucuronide diffusion extracellular to periplasm
   SN38 glucuronide [extracellular space] ⇌ SN38 glucuronide [periplasm]

1001. Glucuronate transport in via proton symport SN38 glucuronide, periplasmatic
   H+ [periplasm] + SN38 glucuronide [periplasm] → H+ [cytosol] + SN38 glucuronide [cytosol]

1002. beta-glucuronidase reaction product export SN-38 (active metabolite of irinotecan), periplasmatic
   SN-38 [cytosol] → SN-38 [periplasm]

1003. SN-38 diffusion extracellular to periplasm
   SN-38 [extracellular space] ⇌ SN-38 [periplasm]

1004. sulfate diffusion extracellular to periplasm
   sulfate [extracellular space] ⇌ sulfate [periplasm]

1005. sulfate transport in via proton symport, periplasmatic
   H+ [periplasm] + sulfate [periplasm] ⇌ H+ [cytosol] + sulfate [cytosol]

1006. sulfate transport via ABC system, periplasmatic, EC 3.6.3.25
   ATP [cytosol] + H2O [cytosol] + sulfate [periplasm] → ADP [cytosol] + H+ [cytosol] + phosphate [cytosol] + sulfate [cytosol]

1007. Spermidine diffusion extracellular to periplasm
   Spermidine [extracellular space] ⇌ Spermidine [periplasm]

1008. spermidine transport via ABC system, periplasmatic, EC 3.6.3.31
   ATP [cytosol] + H2O [cytosol] + Spermidine [periplasm] → ADP [cytosol] + H+ [cytosol] + phosphate [cytosol] + Spermidine [cytosol]

1009. Sulfinpyrazone Glucuronide diffusion extracellular to periplasm
   Sulfinpyrazone Glucuronide [extracellular space] ⇌ Sulfinpyrazone Glucuronide [periplasm]

1010. Glucuronate transport in via proton symport Sulfinpyrazone Glucuronide, periplasmatic
   H+ [periplasm] + Sulfinpyrazone Glucuronide [periplasm] → H+ [cytosol] + Sulfinpyrazone Glucuronide [cytosol]

1011. Sulfinpyrazone Sulfone Glucuronide diffusion extracellular to periplasm
   Sulfinpyrazone Sulfone Glucuronide [extracellular space] ⇌ Sulfinpyrazone Sulfone Glucuronide [periplasm]

1012. Glucuronate transport in via proton symport Sulfinpyrazone Sulfone Glucuronide, periplasmatic
   H+ [periplasm] + Sulfinpyrazone Sulfone Glucuronide [periplasm] → H+ [cytosol] + Sulfinpyrazone Sulfone Glucuronide [cytosol]

1013. beta-glucuronidase reaction product export Sulfinpyrazone Sulfone, periplasmatic
   Sulfinpyrazone Sulfone [cytosol] → Sulfinpyrazone Sulfone [periplasm]

1014. Sulfinpyrazone Sulfone diffusion extracellular to periplasm
   Sulfinpyrazone Sulfone [extracellular space] ⇌ Sulfinpyrazone Sulfone [periplasm]

1015. beta-glucuronidase reaction product export Sulfinpyrazone, periplasmatic
   Sulfinpyrazone [cytosol] → Sulfinpyrazone [periplasm]

1016. Sulfinpyrazone diffusion extracellular to periplasm
   Sulfinpyrazone [extracellular space] ⇌ Sulfinpyrazone [periplasm]

1017. Sitagliptin M3 (Ether Glucuronide Conjugate Of A Hydroxylated Derivative) diffusion extracellular to periplasm
   Sitagliptin M3 (Ether Glucuronide Conjugate Of A Hydroxylated Derivative) [extracellular space] ⇌ Sitagliptin M3 (Ether Glucuronide Conjugate Of A Hydroxylated Derivative) [periplasm]

1018. Glucuronate transport in via proton symport Sitagliptin M3 (Ether Glucuronide Conjugate Of A Hydroxylated Derivative), periplasm... <Preview truncated at 128 characters>
   H+ [periplasm] + Sitagliptin M3 (Ether Glucuronide Conjugate Of A Hydroxylated Derivative) [periplasm] → H+ [cytosol] + Sitagliptin M3 (Ether Glucuronide Conjugate Of A Hydroxylated Derivative) [cytosol]

1019. Sitagliptin M4 (N-Carbomyl Glucuronide Conjugate) diffusion extracellular to periplasm
   Sitagliptin M4 (N-Carbomyl Glucuronide Conjugate) [extracellular space] ⇌ Sitagliptin M4 (N-Carbomyl Glucuronide Conjugate) [periplasm]

1020. Glucuronate transport in via proton symport Sitagliptin M4 (N-Carbomyl Glucuronide Conjugate), periplasmatic
   H+ [periplasm] + Sitagliptin M4 (N-Carbomyl Glucuronide Conjugate) [periplasm] → H+ [cytosol] + Sitagliptin M4 (N-Carbomyl Glucuronide Conjugate) [cytosol]

1021. beta-glucuronidase reaction product export Sitagliptin, periplasmatic
   Sitagliptin [cytosol] → Sitagliptin [periplasm]

1022. Sitagliptin diffusion extracellular to periplasm
   Sitagliptin [extracellular space] ⇌ Sitagliptin [periplasm]

1023. Sucrose diffusion extracellular to periplasm
   Sucrose [extracellular space] ⇌ Sucrose [periplasm]

1024. sucrose transport via PEP:Pyr PTS, periplasmatic
   Phosphoenolpyruvate [cytosol] + Sucrose [periplasm] → Pyruvate [cytosol] + Sucrose 6-phosphate [cytosol]

1025. sulfoacetate diffusion extracellular to periplasm
   sulfoacetate [extracellular space] ⇌ sulfoacetate [periplasm]

1026. sulfoacetate transport via ABC system, periplasmatic
   ATP [cytosol] + H2O [cytosol] + sulfoacetate [periplasm] → ADP [cytosol] + H+ [cytosol] + phosphate [cytosol] + sulfoacetate [cytosol]

1027. S-4-Hydroxywarfarin Glucuronate diffusion extracellular to periplasm
   S-4-Hydroxywarfarin Glucuronate [extracellular space] ⇌ S-4-Hydroxywarfarin Glucuronate [periplasm]

1028. Glucuronate transport in via proton symport S-4-Hydroxywarfarin Glucuronate, periplasmatic
   S-4-Hydroxywarfarin Glucuronate [periplasm] + H+ [periplasm] → S-4-Hydroxywarfarin Glucuronate [cytosol] + H+ [cytosol]

1029. beta-glucuronidase reaction product export S-4-Hydroxywarfarin, periplasmatic
   S-4-Hydroxywarfarin [cytosol] → S-4-Hydroxywarfarin [periplasm]

1030. S-4-Hydroxywarfarin diffusion extracellular to periplasm
   S-4-Hydroxywarfarin [extracellular space] ⇌ S-4-Hydroxywarfarin [periplasm]

1031. S-6-Hydroxywarfarin Glucuronate diffusion extracellular to periplasm
   S-6-Hydroxywarfarin Glucuronate [extracellular space] ⇌ S-6-Hydroxywarfarin Glucuronate [periplasm]

1032. Glucuronate transport in via proton symport S-6-Hydroxywarfarin Glucuronate, periplasmatic
   S-6-Hydroxywarfarin Glucuronate [periplasm] + H+ [periplasm] → S-6-Hydroxywarfarin Glucuronate [cytosol] + H+ [cytosol]

1033. beta-glucuronidase reaction product export S-6-Hydroxywarfarin, periplasmatic
   S-6-Hydroxywarfarin [cytosol] → S-6-Hydroxywarfarin [periplasm]

1034. S-6-Hydroxywarfarin diffusion extracellular to periplasm
   S-6-Hydroxywarfarin [extracellular space] ⇌ S-6-Hydroxywarfarin [periplasm]

1035. D-Tagaturonate diffusion extracellular to periplasm
   D-Tagaturonate [extracellular space] ⇌ D-Tagaturonate [periplasm]

1036. D-Tagaturonate transport via ABC system, periplasmatic
   ATP [cytosol] + H2O [cytosol] + D-Tagaturonate [periplasm] → ADP [cytosol] + H+ [cytosol] + phosphate [cytosol] + D-Tagaturonate [cytosol]

1037. N-(2-Methyl-3-Chlorophenyl)-Anthranilic Acid diffusion extracellular to periplasm
   N-(2-Methyl-3-Chlorophenyl)-Anthranilic Acid [extracellular space] ⇌ N-(2-Methyl-3-Chlorophenyl)-Anthranilic Acid [periplasm]

1038. Glucuronate transport in via proton symport N-(2-Methyl-3-Chlorophenyl)-Anthranilic Acid, periplasmatic
   H+ [periplasm] + N-(2-Methyl-3-Chlorophenyl)-Anthranilic Acid [periplasm] → H+ [cytosol] + N-(2-Methyl-3-Chlorophenyl)-Anthranilic Acid [cytosol]

1039. Taurine diffusion extracellular to periplasm
   Taurine [extracellular space] ⇌ Taurine [periplasm]

1040. taurine transport via ABC system, periplasmatic, EC 3.6.3.36
   ATP [cytosol] + H2O [cytosol] + Taurine [periplasm] → ADP [cytosol] + H+ [cytosol] + phosphate [cytosol] + Taurine [cytosol]

1041. Taurocholate diffusion extracellular to periplasm
   taurocholate [extracellular space] ⇌ taurocholate [periplasm]

1042. taurochenodeoxycholate diffusion extracellular to periplasm
   taurochenodeoxycholate [extracellular space] ⇌ taurochenodeoxycholate [periplasm]

1043. Taurodeoxycholic acid diffusion extracellular to periplasm
   Taurodeoxycholic acid [extracellular space] ⇌ Taurodeoxycholic acid [periplasm]

1044. Troglitazone Glucuronide diffusion extracellular to periplasm
   Troglitazone Glucuronide [extracellular space] ⇌ Troglitazone Glucuronide [periplasm]

1045. Glucuronate transport in via proton symport Troglitazone Glucuronide, periplasmatic
   H+ [periplasm] + Troglitazone Glucuronide [periplasm] → H+ [cytosol] + Troglitazone Glucuronide [cytosol]

1046. beta-glucuronidase reaction product export Troglitazone, periplasmatic
   Troglitazone [cytosol] → Troglitazone [periplasm]

1047. Troglitazone diffusion extracellular to periplasm
   Troglitazone [extracellular space] ⇌ Troglitazone [periplasm]

1048. Tetrahydrofolate secretion, periplasmatic
   5,6,7,8-Tetrahydrofolate [cytosol] → 5,6,7,8-Tetrahydrofolate [periplasm]

1049. 5,6,7,8-Tetrahydrofolate diffusion extracellular to periplasm
   5,6,7,8-Tetrahydrofolate [extracellular space] ⇌ 5,6,7,8-Tetrahydrofolate [periplasm]

1050. Thiamin diffusion extracellular to periplasm
   Thiamin [extracellular space] ⇌ Thiamin [periplasm]

1051. thiamine transport via ABC system, periplasmatic
   ATP [cytosol] + H2O [cytosol] + Thiamin [periplasm] → ADP [cytosol] + H+ [cytosol] + phosphate [cytosol] + Thiamin [cytosol]

1052. Thiamine export via diffusion, periplasmatic
   Thiamin [cytosol] → Thiamin [periplasm]

1053. L-threonine diffusion extracellular to periplasm
   L-threonine [extracellular space] ⇌ L-threonine [periplasm]

1054. L-threonine reversible transport via proton symport, periplasmatic
   H+ [periplasm] + L-threonine [periplasm] ⇌ H+ [cytosol] + L-threonine [cytosol]

1055. beta-glucuronidase reaction product export thiomethyl-sulphoxide-conjugate-acetaminophen, periplasmatic
   thiomethyl-sulphoxide-conjugate-acetaminophen [cytosol] → thiomethyl-sulphoxide-conjugate-acetaminophen [periplasm]

1056. thiomethyl-sulphoxide-conjugate-acetaminophen diffusion extracellular to periplasm
   thiomethyl-sulphoxide-conjugate-acetaminophen [extracellular space] ⇌ thiomethyl-sulphoxide-conjugate-acetaminophen [periplasm]

1057. Thymidine diffusion extracellular to periplasm
   Thymidine [extracellular space] ⇌ Thymidine [periplasm]

1058. Thymidine Transport in via Proton Symport Reversible, periplasmatic
   H+ [periplasm] + Thymidine [periplasm] ⇌ H+ [cytosol] + Thymidine [cytosol]

1059. Thymidine Transport in via Sodium Symport, periplasmatic
   Sodium [periplasm] + Thymidine [periplasm] → Sodium [cytosol] + Thymidine [cytosol]

1060. beta-glucuronidase reaction product export Tolfenamic Acid 1A, periplasmatic
   Tolfenamic Acid 1A [cytosol] → Tolfenamic Acid 1A [periplasm]

1061. Tolfenamic Acid 1A diffusion extracellular to periplasm
   Tolfenamic Acid 1A [extracellular space] ⇌ Tolfenamic Acid 1A [periplasm]

1062. beta-glucuronidase reaction product export Tolfenamic Acid 1B, periplasmatic
   Tolfenamic Acid 1B [cytosol] → Tolfenamic Acid 1B [periplasm]

1063. Tolfenamic Acid 1B diffusion extracellular to periplasm
   Tolfenamic Acid 1B [extracellular space] ⇌ Tolfenamic Acid 1B [periplasm]

1064. beta-glucuronidase reaction product export Tolfenamic Acid 1X, periplasmatic
   Tolfenamic Acid 1X [cytosol] → Tolfenamic Acid 1X [periplasm]

1065. Tolfenamic Acid 1X diffusion extracellular to periplasm
   Tolfenamic Acid 1X [extracellular space] ⇌ Tolfenamic Acid 1X [periplasm]

1066. beta-glucuronidase reaction product export Tolfenamic Acid 2A, periplasmatic
   Tolfenamic Acid 2A [cytosol] → Tolfenamic Acid 2A [periplasm]

1067. Tolfenamic Acid 2A diffusion extracellular to periplasm
   Tolfenamic Acid 2A [extracellular space] ⇌ Tolfenamic Acid 2A [periplasm]

1068. beta-glucuronidase reaction product export Tolfenamic Acid 2, periplasmatic
   Tolfenamic Acid 2 [cytosol] → Tolfenamic Acid 2 [periplasm]

1069. Tolfenamic Acid 2 diffusion extracellular to periplasm
   Tolfenamic Acid 2 [extracellular space] ⇌ Tolfenamic Acid 2 [periplasm]

1070. beta-glucuronidase reaction product export Tolfenamic Acid 3, periplasmatic
   Tolfenamic Acid 3 [cytosol] → Tolfenamic Acid 3 [periplasm]

1071. Tolfenamic Acid 3 diffusion extracellular to periplasm
   Tolfenamic Acid 3 [extracellular space] ⇌ Tolfenamic Acid 3 [periplasm]

1072. beta-glucuronidase reaction product export Tolfenamic Acid 4, periplasmatic
   Tolfenamic Acid 4 [cytosol] → Tolfenamic Acid 4 [periplasm]

1073. Tolfenamic Acid 4 diffusion extracellular to periplasm
   Tolfenamic Acid 4 [extracellular space] ⇌ Tolfenamic Acid 4 [periplasm]

1074. N-(2-Hydroxymethyl-3-Chlorophenyl)-Anthranilic Acid  diffusion extracellular to periplasm
   N-(2-Hydroxymethyl-3-Chlorophenyl)-Anthranilic Acid [extracellular space] ⇌ N-(2-Hydroxymethyl-3-Chlorophenyl)-Anthranilic Acid [periplasm]

1075. Glucuronate transport in via proton symport N-(2-Hydroxymethyl-3-Chlorophenyl)-Anthranilic Acid, periplasmatic
   H+ [periplasm] + N-(2-Hydroxymethyl-3-Chlorophenyl)-Anthranilic Acid [periplasm] → H+ [cytosol] + N-(2-Hydroxymethyl-3-Chlorophenyl)-Anthranilic Acid [cytosol]

1076. N-(2-Hydroxymethyl-3-Chloro-4-Hydroxyphenyl)-Anthranilic Acid  diffusion extracellular to periplasm
   N-(2-Hydroxymethyl-3-Chloro-4-Hydroxyphenyl)-Anthranilic Acid [extracellular space] ⇌ N-(2-Hydroxymethyl-3-Chloro-4-Hydroxyphenyl)-Anthranilic Acid [periplasm]

1077. Glucuronate transport in via proton symport N-(2-Hydroxymethyl-3-Chloro-4-Hydroxyphenyl)-Anthranilic Acid, periplasmatic
   H+ [periplasm] + N-(2-Hydroxymethyl-3-Chloro-4-Hydroxyphenyl)-Anthranilic Acid [periplasm] → H+ [cytosol] + N-(2-Hydroxymethyl-3-Chloro-4-Hydroxyphenyl)-Anthranilic Acid [cytosol]

1078. N-(2-Formyl-3-Chlorophenyl) Anthranilic Acid  diffusion extracellular to periplasm
   N-(2-Formyl-3-Chlorophenyl) Anthranilic Acid [extracellular space] ⇌ N-(2-Formyl-3-Chlorophenyl) Anthranilic Acid [periplasm]

1079. Glucuronate transport in via proton symport N-(2-Formyl-3-Chlorophenyl) Anthranilic Acid, periplasmatic
   H+ [periplasm] + N-(2-Formyl-3-Chlorophenyl) Anthranilic Acid [periplasm] → H+ [cytosol] + N-(2-Formyl-3-Chlorophenyl) Anthranilic Acid [cytosol]

1080. Tolfenamic Acid M4A diffusion extracellular to periplasm
   Tolfenamic Acid M4A [extracellular space] ⇌ Tolfenamic Acid M4A [periplasm]

1081. Glucuronate transport in via proton symport Tolfenamic Acid M4A, periplasmatic
   H+ [periplasm] + Tolfenamic Acid M4A [periplasm] → H+ [cytosol] + Tolfenamic Acid M4A [cytosol]

1082. N-(2-Methyl-3- Chloro-4-Hydroxyphenyl)-Anthranilic Acid  diffusion extracellular to periplasm
   N-(2-Methyl-3- Chloro-4-Hydroxyphenyl)-Anthranilic Acid [extracellular space] ⇌ N-(2-Methyl-3- Chloro-4-Hydroxyphenyl)-Anthranilic Acid [periplasm]

1083. Glucuronate transport in via proton symport N-(2-Methyl-3- Chloro-4-Hydroxyphenyl)-Anthranilic Acid, periplasmatic
   H+ [periplasm] + N-(2-Methyl-3- Chloro-4-Hydroxyphenyl)-Anthranilic Acid [periplasm] → H+ [cytosol] + N-(2-Methyl-3- Chloro-4-Hydroxyphenyl)-Anthranilic Acid [cytosol]

1084. Tolfenamic Acid M5A diffusion extracellular to periplasm
   Tolfenamic Acid M5A [extracellular space] ⇌ Tolfenamic Acid M5A [periplasm]

1085. Glucuronate transport in via proton symport Tolfenamic Acid M5A, periplasmatic
   H+ [periplasm] + Tolfenamic Acid M5A [periplasm] → H+ [cytosol] + Tolfenamic Acid M5A [cytosol]

1086. Tolfenamic Acid M5B diffusion extracellular to periplasm
   Tolfenamic Acid M5B [extracellular space] ⇌ Tolfenamic Acid M5B [periplasm]

1087. Glucuronate transport in via proton symport Tolfenamic Acid M5B, periplasmatic
   H+ [periplasm] + Tolfenamic Acid M5B [periplasm] → H+ [cytosol] + Tolfenamic Acid M5B [cytosol]

1088. N-(2-Methyl-3-Chloro-5-Hydroxyphenyl)-Anthranilic Acid  diffusion extracellular to periplasm
   N-(2-Methyl-3-Chloro-5-Hydroxyphenyl)-Anthranilic Acid [extracellular space] ⇌ N-(2-Methyl-3-Chloro-5-Hydroxyphenyl)-Anthranilic Acid [periplasm]

1089. Glucuronate transport in via proton symport N-(2-Methyl-3-Chloro-5-Hydroxyphenyl)-Anthranilic Acid, periplasmatic
   H+ [periplasm] + N-(2-Methyl-3-Chloro-5-Hydroxyphenyl)-Anthranilic Acid [periplasm] → H+ [cytosol] + N-(2-Methyl-3-Chloro-5-Hydroxyphenyl)-Anthranilic Acid [cytosol]

1090. beta-glucuronidase reaction product export N-(2-Methyl-3-Chloro-5-Hydroxyphenyl)-Anthranilic Acid, periplasmatic
   N-(2-Methyl-3-Chloro-5-Hydroxyphenyl)-Anthranilic Acid [cytosol] → N-(2-Methyl-3-Chloro-5-Hydroxyphenyl)-Anthranilic Acid [periplasm]

1091. N-(2-Carboxy-3-Chlorophenyl)-Anthranilic Acid  diffusion extracellular to periplasm
   N-(2-Carboxy-3-Chlorophenyl)-Anthranilic Acid [extracellular space] ⇌ N-(2-Carboxy-3-Chlorophenyl)-Anthranilic Acid [periplasm]

1092. Glucuronate transport in via proton symport N-(2-Carboxy-3-Chlorophenyl)-Anthranilic Acid, periplasmatic
   H+ [periplasm] + N-(2-Carboxy-3-Chlorophenyl)-Anthranilic Acid [periplasm] → H+ [cytosol] + N-(2-Carboxy-3-Chlorophenyl)-Anthranilic Acid [cytosol]

1093. N-(2-Methyl-3-Chloro-4-Metoxyphenyl)-Anthranilic Acid  diffusion extracellular to periplasm
   N-(2-Methyl-3-Chloro-4-Metoxyphenyl)-Anthranilic Acid [extracellular space] ⇌ N-(2-Methyl-3-Chloro-4-Metoxyphenyl)-Anthranilic Acid [periplasm]

1094. Glucuronate transport in via proton symport N-(2-Methyl-3-Chloro-4-Metoxyphenyl)-Anthranilic Acid, periplasmatic
   H+ [periplasm] + N-(2-Methyl-3-Chloro-4-Metoxyphenyl)-Anthranilic Acid [periplasm] → H+ [cytosol] + N-(2-Methyl-3-Chloro-4-Metoxyphenyl)-Anthranilic Acid [cytosol]

1095. beta-glucuronidase reaction product export Tolfenamic Acid, periplasmatic
   Tolfenamic Acid [cytosol] → Tolfenamic Acid [periplasm]

1096. Tolfenamic Acid diffusion extracellular to periplasm
   Tolfenamic Acid [extracellular space] ⇌ Tolfenamic Acid [periplasm]

1097. Telmisartan Glucuronide diffusion extracellular to periplasm
   Telmisartan Glucuronide [extracellular space] ⇌ Telmisartan Glucuronide [periplasm]

1098. Glucuronate transport in via proton symport Telmisartan Glucuronide, periplasmatic
   H+ [periplasm] + Telmisartan Glucuronide [periplasm] → H+ [cytosol] + Telmisartan Glucuronide [cytosol]

1099. beta-glucuronidase reaction product export Telmisartan, periplasmatic
   Telmisartan [cytosol] → Telmisartan [periplasm]

1100. Telmisartan diffusion extracellular to periplasm
   Telmisartan [extracellular space] ⇌ Telmisartan [periplasm]

1101. beta-glucuronidase reaction product export thiomethyl-conjugate-acetaminophen, periplasmatic
   thiomethyl-conjugate-acetaminophen [cytosol] → thiomethyl-conjugate-acetaminophen [periplasm]

1102. thiomethyl-conjugate-acetaminophen diffusion extracellular to periplasm
   thiomethyl-conjugate-acetaminophen [extracellular space] ⇌ thiomethyl-conjugate-acetaminophen [periplasm]

1103. Trimethylamine N-oxide diffusion extracellular to periplasm
   Trimethylamine N-oxide [extracellular space] ⇌ Trimethylamine N-oxide [periplasm]

1104. trimethylamine diffusion extracellular to periplasm
   trimethylamine [extracellular space] ⇌ trimethylamine [periplasm]

1105. Tolcapone N-Acetyl Amino Glucuronide diffusion extracellular to periplasm
   Tolcapone N-Acetyl Amino Glucuronide [extracellular space] ⇌ Tolcapone N-Acetyl Amino Glucuronide [periplasm]

1106. Glucuronate transport in via proton symport Tolcapone N-Acetyl Amino Glucuronide, periplasmatic
   H+ [periplasm] + Tolcapone N-Acetyl Amino Glucuronide [periplasm] → H+ [cytosol] + Tolcapone N-Acetyl Amino Glucuronide [cytosol]

1107. beta-glucuronidase reaction product export Tolcapone N-Acetyl Amino Metabolite, periplasmatic
   Tolcapone N-Acetyl Amino Metabolite [cytosol] → Tolcapone N-Acetyl Amino Metabolite [periplasm]

1108. Tolcapone N-Acetyl Amino Metabolite diffusion extracellular to periplasm
   Tolcapone N-Acetyl Amino Metabolite [extracellular space] ⇌ Tolcapone N-Acetyl Amino Metabolite [periplasm]

1109. Tolcapone Amine Glucuronide diffusion extracellular to periplasm
   Tolcapone Amine Glucuronide [extracellular space] ⇌ Tolcapone Amine Glucuronide [periplasm]

1110. Glucuronate transport in via proton symport Tolcapone Amine Glucuronide, periplasmatic
   H+ [periplasm] + Tolcapone Amine Glucuronide [periplasm] → H+ [cytosol] + Tolcapone Amine Glucuronide [cytosol]

1111. beta-glucuronidase reaction product export Tolcapone Amine Derivative, periplasmatic
   Tolcapone Amine Derivative [cytosol] → Tolcapone Amine Derivative [periplasm]

1112. Tolcapone Amine Derivative diffusion extracellular to periplasm
   Tolcapone Amine Derivative [extracellular space] ⇌ Tolcapone Amine Derivative [periplasm]

1113. Tolcapone 3-Beta-D-Glucuronide diffusion extracellular to periplasm
   Tolcapone 3-Beta-D-Glucuronide [extracellular space] ⇌ Tolcapone 3-Beta-D-Glucuronide [periplasm]

1114. Glucuronate transport in via proton symport Tolcapone 3-Beta-D-Glucuronide, periplasmatic
   H+ [periplasm] + Tolcapone 3-Beta-D-Glucuronide [periplasm] → H+ [cytosol] + Tolcapone 3-Beta-D-Glucuronide [cytosol]

1115. beta-glucuronidase reaction product export Tolcapone?Ñ?è, periplasmatic
   Tolcapone [cytosol] → Tolcapone [periplasm]

1116. Tolcapone?Ñ?è diffusion extracellular to periplasm
   Tolcapone [extracellular space] ⇌ Tolcapone [periplasm]

1117. beta-glucuronidase reaction product export Tempol Hydroxylamine, periplasmatic
   Tempol Hydroxylamine [cytosol] → Tempol Hydroxylamine [periplasm]

1118. Tempol Hydroxylamine diffusion extracellular to periplasm
   Tempol Hydroxylamine [extracellular space] ⇌ Tempol Hydroxylamine [periplasm]

1119. Tempol 1-O-Glucuronide And 4-O-Glucoside diffusion extracellular to periplasm
   Tempol 1-O-Glucuronide And 4-O-Glucoside [extracellular space] ⇌ Tempol 1-O-Glucuronide And 4-O-Glucoside [periplasm]

1120. Glucuronate transport in via proton symport Tempol 1-O-Glucuronide And 4-O-Glucoside, periplasmatic
   H+ [periplasm] + Tempol 1-O-Glucuronide And 4-O-Glucoside [periplasm] → H+ [cytosol] + Tempol 1-O-Glucuronide And 4-O-Glucoside [cytosol]

1121. Tempol 4-O-Glucuronide diffusion extracellular to periplasm
   Tempol 4-O-Glucuronide [extracellular space] ⇌ Tempol 4-O-Glucuronide [periplasm]

1122. Glucuronate transport in via proton symport Tempol 4-O-Glucuronide, periplasmatic
   H+ [periplasm] + Tempol 4-O-Glucuronide [periplasm] → H+ [cytosol] + Tempol 4-O-Glucuronide [cytosol]

1123. beta-glucuronidase reaction product export Tempol 4-O-Glucoside, periplasmatic
   Tempol 4-O-Glucoside [cytosol] → Tempol 4-O-Glucoside [periplasm]

1124. Tempol 4-O-Glucoside diffusion extracellular to periplasm
   Tempol 4-O-Glucoside [extracellular space] ⇌ Tempol 4-O-Glucoside [periplasm]

1125. Trehalose diffusion extracellular to periplasm
   Trehalose [extracellular space] ⇌ Trehalose [periplasm]

1126. trehalose transport via PEP:Pyr PTS, periplasmatic, EC 2.7.1.69
   Phosphoenolpyruvate [cytosol] + Trehalose [periplasm] → Pyruvate [cytosol] + alpha,alpha-Trehalose 6-phosphate [cytosol]

1127. L-tryptophan diffusion extracellular to periplasm
   L-tryptophan [extracellular space] ⇌ L-tryptophan [periplasm]

1128. L-tryptophan reversible transport via proton symport, periplasmatic
   H+ [periplasm] + L-tryptophan [periplasm] ⇌ H+ [cytosol] + L-tryptophan [cytosol]

1129. thiomethyl-sulphoxide-acetaminophen-glucuronide diffusion extracellular to periplasm
   thiomethyl-sulphoxide-acetaminophen-glucuronide [extracellular space] ⇌ thiomethyl-sulphoxide-acetaminophen-glucuronide [periplasm]

1130. Glucuronate transport in via proton symport thiomethyl-sulphoxide-acetaminophen-glucuronide, periplasmatic
   H+ [periplasm] + thiomethyl-sulphoxide-acetaminophen-glucuronide [periplasm] → H+ [cytosol] + thiomethyl-sulphoxide-acetaminophen-glucuronide [cytosol]

1131. thiosulfate(2-) diffusion extracellular to periplasm
   thiosulfate(2-) [extracellular space] ⇌ thiosulfate(2-) [periplasm]

1132. thiosulfate transport via ABC system, periplasmatic, EC 3.6.3.25
   ATP [cytosol] + H2O [cytosol] + thiosulfate(2-) [periplasm] → ADP [cytosol] + H+ [cytosol] + phosphate [cytosol] + thiosulfate(2-) [cytosol]

1133. tetradecanoate (n-C14:0) diffusion extracellular to periplasm
   tetradecanoate (n-C14:0) [extracellular space] ⇌ tetradecanoate (n-C14:0) [periplasm]

1134. Tetradecanoate transport via proton symport, periplasmatic
   H+ [periplasm] + tetradecanoate (n-C14:0) [periplasm] → H+ [cytosol] + tetradecanoate (n-C14:0) [cytosol]

1135. L-tyrosine diffusion extracellular to periplasm
   L-tyrosine [extracellular space] ⇌ L-tyrosine [periplasm]

1136. L-tyrosine reversible transport via proton symport, periplasmatic
   H+ [periplasm] + L-tyrosine [periplasm] ⇌ H+ [cytosol] + L-tyrosine [cytosol]

1137. uracil diffusion extracellular to periplasm
   uracil [extracellular space] ⇌ uracil [periplasm]

1138. uracil transport in via proton symport, periplasmatic
   H+ [periplasm] + uracil [periplasm] → H+ [cytosol] + uracil [cytosol]

1139. Uridine diffusion extracellular to periplasm
   Uridine [extracellular space] ⇌ Uridine [periplasm]

1140. Uridine Transport in via Proton Symport Reversible, periplasmatic
   H+ [periplasm] + Uridine [periplasm] ⇌ H+ [cytosol] + Uridine [cytosol]

1141. Uridine Transport in via Sodium Symport, periplasmatic
   Sodium [periplasm] + Uridine [periplasm] → Sodium [cytosol] + Uridine [cytosol]

1142. L-valine diffusion extracellular to periplasm
   L-valine [extracellular space] ⇌ L-valine [periplasm]

1143. L-valine transport via ABC system, periplasmatic
   ATP [cytosol] + H2O [cytosol] + L-valine [periplasm] → ADP [cytosol] + H+ [cytosol] + phosphate [cytosol] + L-valine [cytosol]

1144. L-valine reversible transport via proton symport, periplasmatic
   H+ [periplasm] + L-valine [periplasm] ⇌ H+ [cytosol] + L-valine [cytosol]

1145. Xanthine diffusion extracellular to periplasm
   Xanthine [extracellular space] ⇌ Xanthine [periplasm]

1146. xanthine transport in via proton symport, periplasmatic
   H+ [periplasm] + Xanthine [periplasm] → H+ [cytosol] + Xanthine [cytosol]

1147. aldehydo-D-xylose diffusion extracellular to periplasm
   aldehydo-D-xylose [extracellular space] ⇌ aldehydo-D-xylose [periplasm]

1148. D-xylose transport via ABC system, periplasmatic
   ATP [cytosol] + H2O [cytosol] + aldehydo-D-xylose [periplasm] → ADP [cytosol] + H+ [cytosol] + phosphate [cytosol] + aldehydo-D-xylose [cytosol]

1149. D-Xylose Reversible Transport, periplasmatic
   aldehydo-D-xylose [periplasm] ⇌ aldehydo-D-xylose [cytosol]

1150. Zinc diffusion extracellular to periplasm
   Zinc [extracellular space] ⇌ Zinc [periplasm]

1151. zinc transport via ABC system, periplasmatic, EC 3.6.3.5
   ATP [cytosol] + H2O [cytosol] + Zinc [periplasm] → ADP [cytosol] + H+ [cytosol] + phosphate [cytosol] + Zinc [cytosol]

Subsystem: Transport, periplasmatic